One subsystem of GCA_003086375-draft (mjrimon/Sulfolobus-panGEM), a genome-scale metabolic model of an organism or community that the file does not name: 6 reactions and 1 gene.

1. D-Galactose:NAD+ 1-oxidoreductase, EC 1.1.1.48
   NAD + Galactose ⇌ H+ + NADH + D-Galactono-1,4-lactone  (cytosol)
   Genes: PVU69395.1

2. D-Galactose:NADP+ 1-oxidoreductase, EC 1.1.1.48
   NADP + Galactose ⇌ H+ + NADPH + D-Galactono-1,4-lactone  (cytosol)
   Genes: PVU69395.1

3. D-Galactose:NAD+ 1-oxidoreductase, EC 1.1.1.48
   NAD + beta D-Galactose ⇌ H+ + NADH + D-Galactono-1,4-lactone  (cytosol)
   Genes: PVU69395.1

4. D-Galactose:NAD+ 1-oxidoreductase, EC 1.1.1.48
   NAD + alpha-D-Galactose ⇌ H+ + NADH + D-Galactono-1,4-lactone  (cytosol)
   Genes: PVU69395.1

5. D-Galactose:NADP+ 1-oxidoreductase, EC 1.1.1.48
   NADP + Galactose ⇌ H+ + NADPH + D-Galactono-1,5-lactone  (cytosol)
   Genes: PVU69395.1

6. D-Galactose:NAD+ 1-oxidoreductase, EC 1.1.1.48
   NAD + Galactose ⇌ H+ + NADH + D-Galactono-1,5-lactone  (cytosol)
   Genes: PVU69395.1

Subsystem: D-galactose degradation II